One subsystem of acIB-AMD-7_SEED_model (joshamilton/Hamilton_acI_2017), a genome-scale metabolic model of an organism or community that the file does not name: 3 reactions and 2 genes.
The model file names no subsystems; reactions are grouped by the subsystem or pathway that their identifiers have in BiGG, VMH, KEGG or MetaCyc, so a group may be only a fragment of its pathway.

reaction | equation | compartment | EC | gene rule | PMID
Propinol adenylate:CoA ligase (AMP-forming) | CoA + Propionyladenylate → Propionyl-CoA + AMP | cytosol_0 | 6.2.1.17 | acIB-AMD-7_CDS_1534 or acIB-AMD-7_CDS_1180 | -
Propanoate:CoA ligase (ADP-forming) | ATP + Propionate + CoA ⇌ Propionyl-CoA + Phosphate + ADP | cytosol_0 | 6.2.1.13 | unknown gene and (acIB-AMD-7_CDS_1534 or acIB-AMD-7_CDS_1180) | -
Propanoate:CoA ligase (AMP-forming) | PPi + Propionyladenylate → H+ + ATP + Propionate | cytosol_0 | 6.2.1.17 | acIB-AMD-7_CDS_1534 or acIB-AMD-7_CDS_1180 | -

Genes: acIB-AMD-7_CDS_1534, acIB-AMD-7_CDS_1180

Subsystem: Propanoate metabolism